ModelinRefCondition_2shchc_c (bgoli/cbmpy-dev): genome-scale metabolic model of an organism or community that the file does not name
File ModelinRefCondition_2shchc_c.xml in the GitHub repository bgoli/cbmpy-dev.
Model "FAMESynFBAModel_5a03c09ddb57799ed03435916b9114e0" (cbmpy_fbc_model) generated with CBMPy (0.7.3.346) on Sat, 15 Oct 2016 23:05:01.

The model has 905 reactions, 817 metabolites and 0 genes. Metabolites by compartment: cytosol 696, periplasm 59, extracellular space 52, thylakoid lumen 10.
The model file names no subsystems; reactions are grouped by the subsystem or pathway that their identifiers have in BiGG, VMH, KEGG or MetaCyc, so a group may be only a fragment of its pathway.

Subsystems (reactions, genes):
- Cell Envelope Biosynthesis: 70, 0
- Cofactor and Prosthetic Group Biosynthesis: 67, 0
- Exchange and demand reactions: 61, 0
- Reactions with no subsystem: 47, 0
- Transport, Outer Membrane Porin: 44, 0
- Nucleotide Salvage Pathway: 40, 0
- Transport: 35, 0
- Arginine and proline metabolism: 34, 0
- Fatty acid biosynthesis: 30, 0
- Glycerophospholipid metabolism: 24, 0
- Transport, Inner Membrane: 23, 0
- Galactolipids metabolism: 23, 0
- Glycolysis / Gluconeogenesis: 22, 0
- Alternate Carbon Metabolism: 19, 0
- Tyrosine, Tryptophan, and Phenylalanine Metabolism: 19, 0
- tRNA charging: 19, 0
- Porphyrin and chlorophyll metabolism: 19, 0
- Purine and Pyrimidine Biosynthesis: 17, 0
- Oxidative Phosphorylation: 16, 0
- Valine, leucine, and isoleucine metabolism: 14, 0
- Carotenoid biosynthesis: 13, 0
- Pentose phosphate pathway: 12, 0
- Folate Metabolism: 12, 0
- Photosynthesis: 11, 0
- Inorganic Ion Transport and Metabolism: 11, 0
- Sulfolipid Biosynthesis: 10, 0
- Histidine metabolism: 10, 0
- Threonine and Lysine Metabolism: 10, 0
- Citric Acid Cycle: 7, 0
- Ubiquinone and other pterpenoids biosynthesis: 7, 0
- Alanine and Aspartate Metabolism: 6, 0
- Cysteine Metabolism: 6, 0
- Glutamate metabolism: 6, 0
- Lipopolysaccharide Biosynthesis / Recycling: 5, 0
- Pyruvate metabolism: 5, 0
- Glyoxylate and dicarboxylate metabolism: 5, 0
- Nitrogen metabolism: 5, 0
- Methionine Metabolism: 5, 0
- Vitamins and Cofactor Biosynthesis: 4, 0
- Riboflavin metabolism: 3, 0
- Starch and sucrose metabolism: 3, 0
- Fructose and mannose metabolism: 3, 0
- Terpenoid backbone biosynthesis: 3, 0
- Methylglyoxal Metabolism: 3, 0
- Anaplerotic Reactions: 3, 0
- Membrane Lipid Metabolism: 3, 0
- Peptidoglycan biosynthesis: 2, 0
- Vitamin B6 metabolism: 2, 0
- Butanoate metabolism: 2, 0
- Glyoxylate Metabolism: 2, 0
- Cofactor biosynthesis: Vitamin B12: 2, 0
- Heme Degradation: 2, 0
- PHB byosynthesis: 2, 0
- Nucleotides: 2, 0
- cyanophycin metabolism: 2, 0
- Central Metabolism: 2, 0
- Steroid biosynthesis: 2, 0
- Purine metabolism: 2, 0
- NAD Metabolism: 2, 0
- Pyrimidine metabolism: 2, 0
- Gluconeogenesis: 2, 0
- Glycine, serine, alanine, and threonine metabolism: 2, 0
- Polyprenyl Metabolism: 2, 0
- Glycogen and sucrose metabolism: 2, 0
- Tyrosine metabolism: 2, 0
- Folate biosynthesis: 2, 0
- Galactose metabolism: 2, 0
- Glutathione metabolism: 2, 0
- Glycine and Serine Metabolism: 2, 0
- Purine synthesis: 2, 0
- Transport: Thylakoid Membrane: 2, 0
- Nucleotide Metabolism: 1, 0
- Tetrahydrobiopterin: 1, 0
- ROS Detoxification: 1, 0
- Respiration: 1, 0
- Carbon fixation: 1, 0
- TCA cycle: 1, 0
- Amino Acid Metabolism: 1, 0
- Sulfur Cysteine and methionine metabolism: 1, 0
- Sterol Metabolism: 1, 0
- beta-Alanine metabolism: 1, 0
- Pyridoxine Metabolism: 1, 0
- Hydrogen production: 1, 0
- Phenylalanine metabolism: 1, 0
- Transport, Outer Membrane: 1, 0
- Cholesterol metabolism: 1, 0
- Thiamin Biosynthesis: 1, 0
- Thiamine metabolism: 1, 0
- CoA Biosynthesis: 1, 0
- Transport, extracellular: 1, 0
- Urea cycle/amino group metabolism: 1, 0
- Calvin cycle/Pentose phosphate pathway: 1, 0
- Biomass and maintenance functions: 1, 0
- IMP Biosynthesis: 1, 0
- Transport, ABC system: 1, 0
- Vitamin B12 metabolism: 1, 0
- COA SYNTHESIS: 1, 0
- Tryptophan metabolism: 1, 0
- Peptidoglycan Metabolism: 1, 0
- Cofactor and Prosthetic Group Biosynthesis, Porphyrin and Chlorophyll Metabolism: 1, 0
- Heme synthesis: 1, 0
- Inositol phosphate metabolism: 1, 0
- Terpenoid Biosynthesis: 1, 0
- Phenylalanine, tyrosine and tryptophan biosynthesis: 1, 0
- Glycerolipid metabolism: 1, 0
- Phylloquinone biosynthesis: 1, 0
- Glycine, serine and threonine metabolism: 1, 0
- Methionine and cysteine metabolism: 1, 0
- UREA CYCLE: 1, 0
- Photorespiration/Glyoxylate Degredation: 1, 0
- Aminosugar metabolism: 1, 0
- Carbohydrate Metabolism: 1, 0

Biomass reaction BiomassLipid: 0.13211 Digalactosyl-diacylglycerol(n-C16) + 0.009757 Digalactosyl-diacylglycerol(n-C16_1) + 0.00226 Digalactosyl-diacylglycerol(n-C18_0) + 0.002953 Digalactosyl-diacylglycerol(n-C18_1) + 0.002953 Digalactosyl-diacylglycerol(n-C18_1) + 0.033727 Digalactosyl-diacylglycerol(n-C18_2) + 0.073361 Digalactosyl-diacylglycerol(n-C18_3) + 0.000963 Digalactosyl-diacylglycerol(n-C18_3) + 0.00398 Digalactosyl-diacylglycerol(n-C18_4) + 0.192938 1,2-Diacyl-3-beta-D-galactosyl-sn-glycerol (n-C16) + 0.01123 1,2-Diacyl-3-beta-D-galactosyl-sn-glycerol (n-C16_1) + 0.000497 1,2-Diacyl-3-beta-D-galactosyl-sn-glycerol (n-C18_0) + 0.004602 1,2-Diacyl-3-beta-D-galactosyl-sn-glycerol (n-C18_1) + 0.004602 1,2-Diacyl-3-beta-D-galactosyl-sn-glycerol (n-C18_1) + 0.061434 1,2-Diacyl-3-beta-D-galactosyl-sn-glycerol (n-C18_2) + 0.091587 1,2-Diacyl-3-beta-D-galactosyl-sn-glycerol (n-C18_3) + 0.00046 1,2-Diacyl-3-beta-D-galactosyl-sn-glycerol (n-C18_3) + 0.002761 1,2-Diacyl-3-beta-D-galactosyl-sn-glycerol (n-C18_4) + 0.05087 Phosphatidylglycerol (dihexadecanoyl, n-C16_0) + 0.000867 Phosphatidylglycerol (dihexadec-9-enoyl, n-C16_1) + 0.001744 Phosphatidylglycerol (dioctadecanoyl, n-C18_0) + 0.003246 Phosphatidylglycerol (dioctadec-9-enoyl, n-C18_1) + 0.003246 Phosphatidylglycerol (dioctadec-enoyl, n-C18_1) + 0.032967 Phosphatidylglycerol (dioctadec-9-12-dienoyl, n-C18_2) + 6e-06 Phosphatidylglycerol (dioctadec-6-9-12-trienoyl, n-C18_3) + 0.008236 Phosphatidylglycerol (dioctadec-9-12-15-trienoyl, n-C18_3) + 6e-06 Phosphatidylglycerol (dioctadec-6-9-12-15-tetraenoyl, n-C18_4) + 0.151958 Sulfoquinovosyldiacylglycerol (n-C16_0) + 0.017555 Sulfoquinovosyldiacylglycerol (n-C16_1) + 0.003336 Sulfoquinovosyldiacylglycerol (n-C18_0) + 0.01952 Sulfoquinovosyldiacylglycerol (n-C18_1) + 0.01952 Sulfoquinovosyldiacylglycerol (n-C18_1) + 0.051887 Sulfoquinovosyldiacylglycerol (n-C18_2) + 0.001606 Sulfoquinovosyldiacylglycerol (n-C18_3) + 0.002224 Sulfoquinovosyldiacylglycerol (n-C18_3) + 6e-06 Sulfoquinovosyldiacylglycerol (n-C18_4) => Biomass Lipid

Biomass reaction BiomassProtein: 0.0849442 L-Alanine + 0.050423 L-Arginine + 0.0405602 L-Asparagine + 0.050323 L-Aspartate + 0.00996374 L-Cysteine + 0.0556556 L-Glutamine + 0.0605881 L-Glutamate + 0.0738726 Glycine + 0.018619 L-Histidine + 0.0628011 L-Isoleucine + 0.114131 L-Leucine + 0.0418688 L-Lysine + 0.0196255 L-Methionine + 0.040158 L-Phenylalanine + 0.0513274 L-Proline + 0.0580707 L-Serine + 0.0549512 L-Threonine + 0.0154991 L-Tryptophan + 0.0291865 L-Tyrosine + 0.0674315 L-Valine + 4.32 ATP + 4.32 H2O => 4.32 ADP + 4.32 Phosphate + 4.32 H+ + Biomass Protein